Path2Models BMID000000142502: Lysine biosynthesis
Organism: Staphylococcus aureus subsp. aureus (strain ED133)
14 reactions and 15 genes.
The model assigns no subsystems; reactions are grouped by the KEGG pathway of their KEGG reaction, so a group may be only a fragment of its pathway. Arrows are two-way because the pipeline did not curate directions.

- ATP + L-aspartate(1-) ⇌ 4-phosphonato-L-aspartic acid(2-) + ADP in the intracellular. ATP:L-aspartate 4-phosphotransferase (EC 2.7.2.4), encoded by SAOV_1340c or SAOV_1402.
- H(+) + 4-phosphonato-L-aspartic acid(2-) + NADPH ⇌ L-aspartate 4-semialdehyde + NADP(+) + phosphate in the intracellular. L-Aspartate-4-semialdehyde:NADP+ oxidoreductase (phosphorylating) (EC 1.2.1.11), encoded by SAOV_1403.
- H(+) + NADH(2-) + L-aspartate 4-semialdehyde ⇌ L-homoserine zwitterion + NAD(+) in the intracellular. L-Homoserine:NAD+ oxidoreductase (EC 1.1.1.3), encoded by SAOV_1341.
- H(+) + L-aspartate 4-semialdehyde + NADPH ⇌ L-homoserine zwitterion + NADP(+) in the intracellular. L-homoserine:NADP+ oxidoreductase (EC 1.1.1.3), encoded by SAOV_1341.
- H(+) + NADPH + (S)-2,3-dihydrodipicolinate ⇌ (S)-2,3,4,5-tetrahydrodipicolinate(2-) + NADP(+) in the intracellular. 2,3,4,5-Tetrahydrodipicolinate:NADP+ oxidoreductase (EC 1.3.1.26), encoded by SAOV_1405.
- H(+) + LysW-gamma-L-alpha-aminoadipyl 6-phosphate + NADPH ⇌ 2 H(+) + LysW-gamma-L-alpha-aminoadipate 6-semialdehyde + NADP(+) + phosphate in the intracellular. LysW-gamma-L-alpha-aminoadipate 6-semialdehyde:NADP+ 6-oxidoreductase (phosphorylating) (EC 1.2.1.-), encoded by SAOV_1004c.
- H(+) + NADH(2-) + (S)-2,3-dihydrodipicolinate ⇌ (S)-2,3,4,5-tetrahydrodipicolinate(2-) + NAD(+) in the intracellular. 2,3,4,5-Tetrahydrodipicolinate:NAD+ oxidoreductase (EC 1.3.1.26), encoded by SAOV_1405.
- H2O + acetyl-CoA(4-) + (S)-2,3,4,5-tetrahydrodipicolinate(2-) ⇌ CoA + (S)-2-acetamido-6-oxopimelate(2-) in the intracellular. Acetyl-CoA:L-2,3,4,5-tetrahydrodipicolinate N2-acetyltransferase (EC 2.3.1.89), encoded by SAOV_1406.
- (S)-2-acetamido-6-oxopimelate(2-) + L-glutamate ⇌ N-acetyl-LL-2,6-diaminopimelate(1-) + 2-oxoglutarate in the intracellular. R04467 (EC 2.6.1.-), encoded by SAOV_0996c.
- pyruvate + L-aspartate 4-semialdehyde ⇌ H(+) + H2O + (4S)-4-hydroxy-2,3,4,5-tetrahydro-(2S)-dipicolinate in the intracellular. L-aspartate-4-semialdehyde hydro-lyase [adding pyruvate and cyclizing; (2S,4S)-4-hydroxy-2,3,4,5-tetrahydrodipicolinate-forming] (EC 4.3.3.-, 4.3.3.7), encoded by SAOV_1404.
- H(+) + UDP-N-acetylmuramoyl-L-alanyl-D-glutamyl-6-carboxy-L-lysyl-D-alanyl-D-alanine + ADP + phosphate ⇌ UDP-N-acetylmuramoyl-L-alanyl-D-gamma-glutamyl-meso-2,6-diaminoheptanedioate(4-) + ATP + D-alanyl-D-alanine in the intracellular. UDP-N-acetylmuramoyl-L-alanyl-D-glutamyl-meso-2,6-diaminoheptanedioate:D-alanyl-D-alanine ligase(ADP-forming) (EC 6.3.2.10, 6.3.2.15), encoded by SAOV_2123c.
- succinate(2-) + (2S,6S)-2,6-diaminopimelic acid dizwitterion ⇌ N-(3-carboxylatopropionyl)-LL-2,6-diaminopimelate(2-) + H2O in the intracellular. N-Succinyl-LL-2,6-diaminoheptanedioate amidohydrolase (EC 3.5.1.18), encoded by SAOV_1737 or SAOV_2043.
- H(+) + meso-2,6-diaminopimelic acid dizwitterion ⇌ CO(2) + L-lysinium(1+) in the intracellular. meso-2,6-diaminoheptanedioate carboxy-lyase (L-lysine-forming) (EC 4.1.1.20), encoded by SAOV_0070 or SAOV_1409.
- H2O + but-1-ene-1,2,4-tricarboxylate ⇌ (2R)-homocitrate in the intracellular. 2-Hydroxybutane-1,2,4-tricarboxylate hydro-lyase (EC 4.2.1.114, 4.2.1.36, 4.2.1.79), encoded by SAOV_1362.